# Peroxisome - Peribacillus sp. JNUCC41
KEGG pathway perj04146
Organism: Peribacillus sp. JNUCC41 (Prokaryotes > Bacteria > Bacilli > Peribacillus)
The steps and any description are KEGG's general ones. This genome's genes are matched to them by orthology.
Only part of this genome's gene assignments is listed here.
Class: Cellular Processes > Transport and catabolism

Peroxisomes are essential organelles that play a key role in redox signalling and lipid homeostasis. They contribute to many crucial metabolic processes such as fatty acid oxidation, biosynthesis of ether lipids and free radical detoxification. The biogenesis of peroxisomes starts with the early peroxins PEX3, PEX16 and PEX19 and proceeds via several steps. The import of membrane proteins into peroxisomes needs PEX19 for recognition, targeting and insertion via docking at PEX3. Matrix proteins in the cytosol are recognized by peroxisomal targeting signals (PTS) and transported to the docking complex at the peroxisomal membrane. Peroxisomes' deficiencies lead to severe and often fatal inherited peroxisomal disorders (PD). PDs are usually classified in two groups. The first group is disorders of peroxisome biogenesis which include Zellweger syndrome, and the second group is single peroxisomal enzyme deficiencies.

## Genes
icd (JNUCC41_01365): NADP-dependent isocitrate dehydrogenase [K00031; EC 1.1.1.42]
JNUCC41_12410: hydroxymethylglutaryl-CoA lyase [K01640; EC 4.1.3.4]
JNUCC41_20890: hydroxymethylglutaryl-CoA lyase [K01640; EC 4.1.3.4]
JNUCC41_01115: long-chain-fatty-acid---CoA ligase [K01897; EC 6.2.1.3]
JNUCC41_14735: long-chain-fatty-acid---CoA ligase [K01897; EC 6.2.1.3]
JNUCC41_15845: long-chain-fatty-acid---CoA ligase [K01897; EC 6.2.1.3]
JNUCC41_19200: long-chain-fatty-acid---CoA ligase [K01897; EC 6.2.1.3]
JNUCC41_19230: long-chain-fatty-acid---CoA ligase [K01897; EC 6.2.1.3]
JNUCC41_20520: long-chain-fatty-acid---CoA ligase [K01897; EC 6.2.1.3]
JNUCC41_06490: catalase [K03781; EC 1.11.1.6]
JNUCC41_07520: catalase [K03781; EC 1.11.1.6]
JNUCC41_08760: catalase [K03781; EC 1.11.1.6]
JNUCC41_14355: catalase [K03781; EC 1.11.1.6]
